JX_bin_23_pep (JianfengLiu1/Biohydrogen_GEMs_iMeta): Nucleotide Salvage Pathway
Organism: an organism or community that the file does not name
75 reactions and 30 genes.
The model file names no subsystems; reactions are grouped by the subsystem or pathway that their identifiers have in BiGG, VMH, KEGG or MetaCyc, so a group may be only a fragment of its pathway.

1. Adenylate kinase, EC 2.7.4.3
   AMP + ATP ⇌ 2 ADP  (cytosol)
   Genes: JX_bin_23_GM000617
   Rhea 12973, 12974; KEGG R00127; MetaNetX MNXR95450

2. Adentylate kinase (GTP), EC 2.7.4.10, 2.7.4.4
   AMP + GTP ⇌ ADP + GDP  (cytosol)
   Genes: JX_bin_23_GM000617
   Rhea 29863, 29864; MetaNetX MNXR95452

3. ADPribose diphosphatase, EC 3.6.1.13
   ADPribose + H2O → AMP + 2 H+ + Alpha-D-Ribose 5-phosphate  (cytosol)
   Genes: JX_bin_23_GM000414
   MetaNetX MNXR95480

4. ATP amine hydrolysis (spontaneous), EC 3.5.4.17, 3.5.4.18
   ATP + H2O + H+ → ITP + Ammonium  (cytosol)
   Genes: none (spontaneous)
   Rhea 13037, 13038; KEGG R00088; MetaNetX MNXR96130

5. Adentylate kinase (ITP)
   AMP + ITP ⇌ ADP + IDP  (cytosol)
   Genes: JX_bin_23_GM000617
   Rhea 29867, 29868; MetaNetX MNXR95453

6. Nucleoside triphosphate pyrophosphorylase (itp), EC 3.6.1.-, 3.6.1.8, 3.6.1.9
   H2O + ITP → H+ + IMP + Diphosphate  (cytosol)
   Genes: JX_bin_23_GM000601 or JX_bin_23_GM001334
   Rhea 29399, 29400; KEGG R00720; MetaNetX MNXR102056

7. Cytidine deaminase, EC 3.5.4.5
   Cytidine + H2O + H+ → Ammonium + Uridine  (cytosol)
   Genes: JX_bin_23_GM001270
   Rhea 16069, 16070; KEGG R01878; MetaNetX MNXR97039

8. Pyrimidine-nucleoside phosphorylase (uracil), EC 2.4.2.2, 2.4.2.3
   Phosphate + Uridine ⇌ Alpha-D-Ribose 1-phosphate + Uracil  (cytosol)
   Genes: JX_bin_23_GM000260
   Rhea 24388, 24389; KEGG R01876; MetaNetX MNXR103377

9. Purine-nucleoside phosphorylase (Adenosine), EC 2.4.2.1
   Adenosine + Phosphate ⇌ Adenine + Alpha-D-Ribose 1-phosphate  (cytosol)
   Genes: JX_bin_23_GM001393
   Rhea 27642, 27643; KEGG R01561; MetaNetX MNXR103343

10. Purine-nucleoside phosphorylase (Deoxyadenosine), EC 2.4.2.1
   Deoxyadenosine + Phosphate ⇌ 2-Deoxy-D-ribose 1-phosphate + Adenine  (cytosol)
   Genes: JX_bin_23_GM001393
   Rhea 27742, 27743; KEGG R02557; MetaNetX MNXR103344

11. Deoxyuridine phosphorylase, EC 2.4.2.1, 2.4.2.2, 2.4.2.3, 2.4.2.4
   Deoxyuridine + Phosphate ⇌ 2-Deoxy-D-ribose 1-phosphate + Uracil  (cytosol)
   Genes: JX_bin_23_GM000260 or JX_bin_23_GM001393
   Rhea 22824, 22825; KEGG R02484; MetaNetX MNXR97818

12. Purine-nucleoside phosphorylase (Deoxyguanosine), EC 2.4.2.1, 2.4.2.4
   Deoxyguanosine + Phosphate ⇌ 2-Deoxy-D-ribose 1-phosphate + Guanine  (cytosol)
   Genes: JX_bin_23_GM001393
   Rhea 27738, 27739; KEGG R01969; MetaNetX MNXR103346

13. Purine-nucleoside phosphorylase (Deoxyinosine), EC 2.4.2.1, 2.4.2.4
   Deoxyinosine + Phosphate ⇌ 2-Deoxy-D-ribose 1-phosphate + Hypoxanthine  (cytosol)
   Genes: JX_bin_23_GM001393
   Rhea 27750, 27751; KEGG R02748; MetaNetX MNXR103348

14. Hypoxanthine phosphoribosyltransferase (Hypoxanthine), EC 2.4.2.8
   Hypoxanthine + 5-Phospho-alpha-D-ribose 1-diphosphate → IMP + Diphosphate  (cytosol)
   Genes: JX_bin_23_GM000595
   Rhea 17973, 17974; KEGG R01132; MetaNetX MNXR100752

15. Purine-nucleoside phosphorylase (Inosine), EC 2.4.2.1, 2.4.2.15
   Inosine + Phosphate ⇌ Hypoxanthine + Alpha-D-Ribose 1-phosphate  (cytosol)
   Genes: JX_bin_23_GM001393
   Rhea 27646, 27647; KEGG R01863; MetaNetX MNXR103347

16. Purine-nucleoside phosphorylase (Guanosine), EC 2.4.2.1, 2.4.2.15
   Guanosine + Phosphate ⇌ Guanine + Alpha-D-Ribose 1-phosphate  (cytosol)
   Genes: JX_bin_23_GM001393
   Rhea 13233, 13234; KEGG R02147; MetaNetX MNXR103345

17. Guanine phosphoribosyltransferase, EC 2.4.2.22, 2.4.2.7, 2.4.2.8
   Guanine + 5-Phospho-alpha-D-ribose 1-diphosphate → GMP + Diphosphate  (cytosol)
   Genes: JX_bin_23_GM000595
   Rhea 25424, 25425; KEGG R01229; MetaNetX MNXR100409

18. Guanylate kinase (GMP:ATP), EC 2.7.4.8
   ATP + GMP ⇌ ADP + GDP  (cytosol)
   Genes: JX_bin_23_GM000833
   Rhea 20780, 20781; KEGG R00332; MetaNetX MNXR100144

19. 5'-nucleotidase (GMP), EC 3.1.3.5
   GMP + H2O → Guanosine + Phosphate  (cytosol)
   Genes: JX_bin_23_GM000712
   Rhea 27714, 27715; KEGG R01227; MetaNetX MNXR100381

20. Purine-nucleoside phosphorylase (Xanthosine), EC 2.4.2.-, 2.4.2.1
   Phosphate + Xanthosine ⇌ Alpha-D-Ribose 1-phosphate + Xanthine  (cytosol)
   Genes: JX_bin_23_GM001393
   Rhea 27638, 27639; KEGG R02297; MetaNetX MNXR103349

21. Xanthine phosphoribosyltransferase, EC 2.4.2.22, 2.4.2.8
   5-Phospho-alpha-D-ribose 1-diphosphate + Xanthine → Diphosphate + Xanthosine 5'-phosphate  (cytosol)
   Rhea 10800, 10801; KEGG R02142; MetaNetX MNXR105243

22. 5'-nucleotidase (XMP), EC 3.1.3.5
   H2O + Xanthosine 5'-phosphate → Phosphate + Xanthosine  (cytosol)
   Genes: JX_bin_23_GM000712
   Rhea 28530, 28531; KEGG R02719; MetaNetX MNXR102029

23. Uracil phosphoribosyltransferase, EC 2.4.2.9
   5-Phospho-alpha-D-ribose 1-diphosphate + Uracil → Diphosphate + UMP  (cytosol)
   Genes: JX_bin_23_GM000838
   Rhea 13017, 13018; KEGG R00966; MetaNetX MNXR105142

24. UMP kinase, EC 2.7.4.14, 2.7.4.22, 2.7.4.4
   ATP + UMP ⇌ ADP + UDP  (cytosol)
   Genes: JX_bin_23_GM000792
   Rhea 24400, 24401; KEGG R00158; MetaNetX MNXR105118

25. Uridine kinase  ATPUridine, EC 2.7.1.213, 2.7.1.48
   ATP + Uridine → ADP + H+ + UMP  (cytosol)
   Genes: JX_bin_23_GM001018
   Rhea 16825, 16826; KEGG R00964; MetaNetX MNXR105162

26. Uridine kinase (GTP:Uridine), EC 2.7.1.48
   GTP + Uridine → GDP + H+ + UMP  (cytosol)
   Genes: JX_bin_23_GM001018
   Rhea 27650, 27651; KEGG R00968; MetaNetX MNXR105163

27. ATP:cytidine 5'-phosphotransferase, EC 2.7.1.213, 2.7.1.48
   ATP + Cytidine → ADP + CMP + H+  (cytosol)
   Genes: JX_bin_23_GM001018
   Rhea 24674, 24675; KEGG R00513; MetaNetX MNXR97041

28. Cytidine kinase (GTP), EC 2.7.1.213, 2.7.1.48
   Cytidine + GTP → CMP + GDP + H+  (cytosol)
   Genes: JX_bin_23_GM001018
   Rhea 28162, 28163; KEGG R00517; MetaNetX MNXR97042

29. Cytidylate kinase (CMP), EC 2.7.4.14, 2.7.4.25
   ATP + CMP ⇌ ADP + CDP  (cytosol)
   Genes: JX_bin_23_GM000792
   Rhea 11600, 11601; KEGG R00512; MetaNetX MNXR97047

30. Pyruvate kinase(4), EC 2.7.1.40
   CDP + H+ + Phosphoenolpyruvate → CTP + Pyruvate  (cytosol)
   Genes: JX_bin_23_GM000154
   KEGG R00572; MetaNetX MNXR103373

31. Nucleoside-triphosphatase (CTP), EC 3.6.1.15, 3.6.1.5
   CTP + H2O → CDP + H+ + Phosphate  (cytosol)
   Genes: JX_bin_23_GM001335
   Rhea 29387, 29388; KEGG R00569; MetaNetX MNXR102045

32. Ribonucleoside-diphosphate reductase (CDP), EC 1.17.4.1
   CDP + Reduced thioredoxin → DCDP + H2O + Oxidized thioredoxin  (cytosol)
   Genes: JX_bin_23_GM000929
   KEGG R02024; MetaNetX MNXR104064

33. Cytidylate kinase (dCMP), EC 2.7.4.13, 2.7.4.14, 2.7.4.25
   ATP + DCMP ⇌ ADP + DCDP  (cytosol)
   Genes: JX_bin_23_GM000792
   Rhea 25094, 25095; KEGG R01665; MetaNetX MNXR97053

34. Nucleoside triphosphate pyrophosphorylase (ctp), EC 3.6.1.65, 3.6.1.8, 3.6.1.9
   CTP + H2O → CMP + H+ + Diphosphate  (cytosol)
   Genes: JX_bin_23_GM000601
   Rhea 27762, 27763; KEGG R00515; MetaNetX MNXR102053

35. DATP amine hydrolysis (spontaneous)
   DATP + H2O + H+ → DITP(4-) + Ammonium  (cytosol)
   Genes: none (spontaneous)
   MetaNetX MNXR97174

36. Nucleoside triphosphate pyrophosphorylase (ditp), EC 3.6.1.-, 3.6.1.66
   DITP(4-) + H2O → DIMP C10H12N4O7P + H+ + Diphosphate  (cytosol)
   Genes: JX_bin_23_GM000601 or JX_bin_23_GM001334
   Rhea 28342, 28343; KEGG R03531; MetaNetX MNXR102050

37. 5'-nucleotidase (dIMP)
   DIMP C10H12N4O7P + H2O → Deoxyinosine + Phosphate  (cytosol)
   Genes: JX_bin_23_GM000480
   Rhea 29383, 29384; MetaNetX MNXR102031

38. DCTP deaminase, EC 3.5.4.13
   DCTP + H2O + H+ → DUTP + Ammonium  (cytosol)
   Genes: JX_bin_23_GM000837
   Rhea 22680, 22681; KEGG R02325; MetaNetX MNXR97201

39. DUTP diphosphatase, EC 3.6.1.-, 3.6.1.23, 3.6.1.9
   DUTP + H2O → DUMP + H+ + Diphosphate  (cytosol)
   Genes: JX_bin_23_GM001256
   Rhea 10248, 10249; KEGG R02100; MetaNetX MNXR97822

40. 5'-nucleotidase (dUMP), EC 3.1.3.5, 3.1.3.89
   DUMP + H2O → Deoxyuridine + Phosphate  (cytosol)
   Genes: JX_bin_23_GM000480
   Rhea 29355, 29356; KEGG R02102; MetaNetX MNXR102028

41. Deoxyuridine kinase (ATP:Deoxyuridine), EC 2.7.1.145, 2.7.1.21
   ATP + Deoxyuridine → ADP + DUMP + H+  (cytosol)
   Genes: JX_bin_23_GM000772
   Rhea 28206, 28207; KEGG R02099; MetaNetX MNXR97817

42. Uridylate kinase (dUMP), EC 2.7.4.13, 2.7.4.4, 2.7.4.9
   ATP + DUMP ⇌ ADP + DUDP  (cytosol)
   Genes: JX_bin_23_GM000792
   Rhea 30655, 30656; KEGG R02098; MetaNetX MNXR105160

43. Diguanylate cyclase
   2 GTP → Cyclic diguanosine monophosphate + 2 Diphosphate  (cytosol)
   Genes: JX_bin_23_GM000519 or JX_bin_23_GM000959 or JX_bin_23_GM001164
   MetaNetX MNXR97353

44. GTP amine hydrolysis (spontaneous)
   GTP + H2O + H+ → Ammonium + XTP  (cytosol)
   Genes: none (spontaneous)
   MetaNetX MNXR100459

45. Nucleoside triphosphate pyrophosphorylase (xtp), EC 3.6.1.-, 3.6.1.66
   H2O + XTP → H+ + Diphosphate + Xanthosine 5'-phosphate  (cytosol)
   Genes: JX_bin_23_GM001334
   Rhea 28610, 28611; KEGG R02720; MetaNetX MNXR102051

46. Guanylate cyclase, EC 4.6.1.1, 4.6.1.2
   GTP → 3',5'-Cyclic GMP + Diphosphate  (cytosol)
   Rhea 13665, 13666; KEGG R00434; MetaNetX MNXR100463

47. 3',5'-cyclic-nucleotide phosphodiesterase, EC 3.1.4.17, 3.1.4.35
   3',5'-Cyclic GMP + H2O → GMP + H+  (cytosol)
   Genes: JX_bin_23_GM000519
   Rhea 16957, 16958; KEGG R01234; MetaNetX MNXR100078

48. Inosine hydrolase, EC 3.2.2.1, 3.2.2.2, 3.2.2.8
   H2O + Inosine → Hypoxanthine + D-Ribose  (cytosol)
   Rhea 16657, 16658; KEGG R01770; MetaNetX MNXR100844

49. Linear diguanylate phosphodiesterase
   5-Phosphoguanylyl(3->5)guanosine + H2O → 2 GMP + H+  (cytosol)
   Genes: JX_bin_23_GM000218
   MetaNetX MNXR101036

50. Nicotinate-nucleotide adenylyltransferase, EC 2.7.7.1, 2.7.7.18
   ATP + H+ + Nicotinate D-ribonucleotide ⇌ Deamino-NAD+ + Diphosphate  (cytosol)
   Genes: JX_bin_23_GM001091
   Rhea 22860, 22861; KEGG R03005; MetaNetX MNXR101978

51. 5'-nucleotidase (AMP), EC 3.1.3.5
   AMP + H2O → Adenosine + Phosphate  (cytosol)
   Genes: JX_bin_23_GM000712
   Rhea 29375, 29376; KEGG R00183; MetaNetX MNXR102037

52. Adenosine kinase, EC 2.7.1.20, 2.7.1.74
   Adenosine + ATP → ADP + AMP + H+  (cytosol)
   Genes: JX_bin_23_GM000617
   Rhea 20824, 20825; KEGG R00185; MetaNetX MNXR95456

53. Nucleoside-triphosphatase (GTP), EC 3.6.1.15, 3.6.1.5, 3.6.5.1, 3.6.5.2, 3.6.5.3, 3.6.5.4, 3.6.5.5, 3.6.5.6
   GTP + H2O → GDP + H+ + Phosphate  (cytosol)
   Genes: JX_bin_23_GM000165 or JX_bin_23_GM000309
   Rhea 19669, 19670; KEGG R00335; MetaNetX MNXR102043

54. Nucleoside triphosphate pyrophosphorylase (dgtp), EC 3.6.1.-, 3.6.1.19, 3.6.1.9
   DGTP + H2O → DGMP + H+ + Diphosphate  (cytosol)
   Genes: JX_bin_23_GM000601
   Rhea 28362, 28363; KEGG R01855; MetaNetX MNXR102049

55. Deoxyguanylate kinase (dGMP:ATP), EC 2.7.4.12, 2.7.4.13, 2.7.4.8
   ATP + DGMP ⇌ ADP + DGDP  (cytosol)
   Genes: JX_bin_23_GM000833
   Rhea 12697, 12698; KEGG R02090; MetaNetX MNXR97320

56. 5'-nucleotidase (dGMP), EC 3.1.3.5, 3.1.3.89
   DGMP + H2O → Deoxyguanosine + Phosphate  (cytosol)
   Genes: JX_bin_23_GM000480 or JX_bin_23_GM000712
   Rhea 29379, 29380; KEGG R01968; MetaNetX MNXR102038

57. Nucleoside triphosphate pyrophosphorylase (gtp), EC 3.6.1.-, 3.6.1.8, 3.6.1.9
   GTP + H2O → GMP + H+ + Diphosphate  (cytosol)
   Genes: JX_bin_23_GM000601
   Rhea 29391, 29392; KEGG R00426; MetaNetX MNXR102052

58. Nucleoside triphosphate pyrophosphorylase (dctp), EC 3.6.1.12, 3.6.1.65, 3.6.1.9
   DCTP + H2O → DCMP + H+ + Diphosphate  (cytosol)
   Genes: JX_bin_23_GM000601
   Rhea 22636, 22637; KEGG R01668; MetaNetX MNXR97203

59. 5'-nucleotidase (dCMP), EC 3.1.3.5, 3.1.3.89
   DCMP + H2O → Deoxycytidine + Phosphate  (cytosol)
   Genes: JX_bin_23_GM000480
   Rhea 29363, 29364; KEGG R01664; MetaNetX MNXR102033

60. Deoxycytidine deaminase, EC 3.5.4.5
   Deoxycytidine + H2O + H+ → Deoxyuridine + Ammonium  (cytosol)
   Genes: JX_bin_23_GM000837 or JX_bin_23_GM001270
   Rhea 13433, 13434; KEGG R02485; MetaNetX MNXR97207

61. Nucleoside triphosphate pyrophosphorylase (datp), EC 3.6.1.19, 3.6.1.9
   DATP + H2O → DAMP + H+ + Diphosphate  (cytosol)
   Genes: JX_bin_23_GM000601
   Rhea 28334, 28335; MetaNetX MNXR97173

62. Deoxyadenylate kinase, EC 2.7.4.11, 2.7.4.13, 2.7.4.3
   ATP + DAMP ⇌ ADP + DADP  (cytosol)
   Genes: JX_bin_23_GM000617
   Rhea 23100, 23101; KEGG R01547; MetaNetX MNXR96117

63. 5'-nucleotidase (dAMP), EC 3.1.3.5, 3.1.3.89
   DAMP + H2O → Deoxyadenosine + Phosphate  (cytosol)
   Genes: JX_bin_23_GM000480 or JX_bin_23_GM000712
   Rhea 29371, 29372; KEGG R02088; MetaNetX MNXR102036

64. Nucleoside triphosphate pyrophosphorylase (atp), EC 3.6.1.8, 3.6.1.9
   ATP + H2O → AMP + H+ + Diphosphate  (cytosol)
   Genes: JX_bin_23_GM000601
   Rhea 14245, 14246; KEGG R00087; MetaNetX MNXR102054

65. Nucleoside triphosphate pyrophosphorylase (dttp), EC 3.6.1.19, 3.6.1.9
   DTTP + H2O → DTMP + H+ + Diphosphate  (cytosol)
   Genes: JX_bin_23_GM000601 or JX_bin_23_GM000629
   Rhea 28534, 28535; KEGG R11323; MetaNetX MNXR97809

66. DTMP kinase, EC 2.7.4.12, 2.7.4.13, 2.7.4.9
   ATP + DTMP ⇌ ADP + DTDP  (cytosol)
   Genes: JX_bin_23_GM001085
   Rhea 13517, 13518; KEGG R02094; MetaNetX MNXR97804

67. 5'-nucleotidase (dTMP), EC 3.1.3.35, 3.1.3.5, 3.1.3.89
   DTMP + H2O → Phosphate + Thymidine  (cytosol)
   Genes: JX_bin_23_GM000480
   Rhea 11080, 11081; KEGG R01569; MetaNetX MNXR102035

68. Thymidine kinase (ATP:thymidine), EC 2.7.1.145, 2.7.1.21
   ATP + Thymidine → ADP + DTMP + H+  (cytosol)
   Genes: JX_bin_23_GM000772
   Rhea 19129, 19130; KEGG R01567; MetaNetX MNXR104885

69. Nucleoside triphosphate tripolyhydrolase, EC 3.1.5.1
   DGTP + H2O → Deoxyguanosine + Inorganic triphosphate  (cytosol)
   Genes: JX_bin_23_GM001167
   Rhea 15193, 15194; KEGG R01856; MetaNetX MNXR102057

70. Pyruvate kinase(2), EC 2.7.1.40
   H+ + Phosphoenolpyruvate + UDP → Pyruvate + UTP  (cytosol)
   Genes: JX_bin_23_GM000154
   KEGG R00659; MetaNetX MNXR103372

71. Nucleoside triphosphate pyrophosphorylase (utp), EC 3.6.1.8, 3.6.1.9
   H2O + UTP → H+ + Diphosphate + UMP  (cytosol)
   Genes: JX_bin_23_GM000601 or JX_bin_23_GM000629
   Rhea 29395, 29396; KEGG R00662; MetaNetX MNXR102055

72. Pyruvate kinase(3), EC 2.7.1.40
   GDP + H+ + Phosphoenolpyruvate → GTP + Pyruvate  (cytosol)
   Genes: JX_bin_23_GM000154
   Rhea 30295, 30296; KEGG R00430; MetaNetX MNXR100460

73. Ribonucleoside-diphosphate reductase (ADP), EC 1.17.4.1
   ADP + Reduced thioredoxin → DADP + H2O + Oxidized thioredoxin  (cytosol)
   Genes: JX_bin_23_GM000929
   KEGG R02017; MetaNetX MNXR104060

74. Ribonucleoside-diphosphate reductase (GDP), EC 1.17.4.1
   GDP + Reduced thioredoxin → DGDP + H2O + Oxidized thioredoxin  (cytosol)
   Genes: JX_bin_23_GM000929
   KEGG R02019; MetaNetX MNXR104062

75. Ribonucleoside-diphosphate reductase (UDP), EC 1.17.4.1
   Reduced thioredoxin + UDP → DUDP + H2O + Oxidized thioredoxin  (cytosol)
   Genes: JX_bin_23_GM000929
   KEGG R02018; MetaNetX MNXR104066

Genes: JX_bin_23_GM000617, JX_bin_23_GM000414, JX_bin_23_GM001270, JX_bin_23_GM001018, JX_bin_23_GM000792, JX_bin_23_GM000837, JX_bin_23_GM000833, JX_bin_23_GM000519, JX_bin_23_GM000959, JX_bin_23_GM001164, JX_bin_23_GM001085, JX_bin_23_GM000772, JX_bin_23_GM000260, JX_bin_23_GM001393, JX_bin_23_GM001256, JX_bin_23_GM000595, JX_bin_23_GM000218, JX_bin_23_GM001091, JX_bin_23_GM000480, JX_bin_23_GM000712, JX_bin_23_GM000165, JX_bin_23_GM000309, JX_bin_23_GM001335, JX_bin_23_GM000601, JX_bin_23_GM001334, JX_bin_23_GM000629, JX_bin_23_GM001167, JX_bin_23_GM000154, JX_bin_23_GM000929, JX_bin_23_GM000838